One subsystem of Lactobacillus acetotolerans strain UBA5317 (Tjmoutinho/Lactobacillus), a genome-scale metabolic model of Lactobacillus acetotolerans: 23 reactions.
The model file names no subsystems; reactions are grouped by the subsystem or pathway that their identifiers have in BiGG, VMH, KEGG or MetaCyc, so a group may be only a fragment of its pathway.

1. cobyrinate:L-glutamine amido-ligase (ADP-forming), EC 6.3.5.11
   2 ADP + 2 Phosphate + 2 L-Glutamate + 2 H+ + Cob(II)yrinate diamide => 2 H2O + 2 ATP + 2 L-Glutamine + Cobyrinate  (cytosol)

2. precorrin-8X methylmutase, EC 5.4.1.2, 5.4.99.60
   Cobyrinate => 2 H+ + Cobalt-precorrin 8  (cytosol)

3. Fe(II):oxygen oxidoreductase, EC 1.16.3.1
   2 H2O + 4 fe3 => O2 + 4 H+ + 4 Fe2+  (cytosol)

4. S-Adenosyl-L-methionine:uroporphyrin-III C-methyltransferase, EC 4.99.1.4
   Sirohydrochlorin + Fe2+ => 2 H+ + Siroheme  (cytosol)

5. sirohydrochlorin cobalt-lyase, EC 4.99.1.3
   2 H+ + Cobalt-precorrin 2 => Co2+ + Sirohydrochlorin  (cytosol)

6. ATP:cobinamide Cobeta-adenosyltransferase, EC 2.5.1.17
   ATP + H+ + Cobinamide => Triphosphate + Adenosyl cobinamide  (cytosol)

7. ATP:cob(I)yrinic acid-a,c-diamide Cobeta-adenosyltransferase, EC 2.5.1.17
   Triphosphate + Adenosyl cobyrinate diamide => ATP + H+ + Cob(I)yrinate diamide  (cytosol)

8. adenosylcobinamide amidohydrolase, EC 3.5.1.90
   H2O + Adenosyl cobinamide => 1-Aminopropan-2-ol + Adenosylcobyric acid  (cytosol)

9. adenosylcobyric acid synthase (glutamine-hydrolysing), EC 6.3.5.10
   4 ADP + 4 Phosphate + 4 L-Glutamate + 4 H+ + Adenosylcobyric acid => 4 H2O + 4 ATP + 4 L-Glutamine + Adenosyl cobyrinate diamide  (cytosol)

10. Adenosyl cobinamide kinase, EC 2.7.1.156
   ATP + Adenosyl cobinamide => ADP + H+ + Adenosyl cobinamide phosphate  (cytosol)

11. Adenosyl cobinamide phosphate guanyltransferase, EC 2.7.7.62
   GTP + Adenosyl cobinamide phosphate => PPi + H+ + Adenosylcobinamide-GDP  (cytosol)

12. Adenosylcobalamin 5'-phosphate synthase, EC 2.7.8.26
   alpha-Ribazole + Adenosylcobinamide-GDP => H+ + GMP + Calomide  (cytosol)

13. precorrin-6A reductase, EC 1.3.1.54
   NADP + Cobalt-precorrin 6B => NADPH + H+ + Cobalt-precorrin 6  (cytosol)

14. protoheme ferro-lyase (protoporphyrin-forming), EC 4.99.1.1
   Heme + 2 H+ => Protoporphyrin + Fe2+  (cytosol)

15. Protoporphyrinogen-IX:oxygen oxidoreductase, EC 1.3.3.4
   6 H2O + 2 Protoporphyrin => 3 O2 + 2 ProtoporphyrinogenIX  (cytosol)

16. Coproporphyrinogen:oxygen oxidoreductase(decarboxylating), EC 1.3.3.3
   2 H2O + 2 CO2 + ProtoporphyrinogenIX => O2 + 2 H+ + CoproporphyrinogenIII  (cytosol)

17. Uroporphyrinogen-III carboxy-lyase, EC 4.1.1.37
   4 CO2 + CoproporphyrinogenIII => 4 H+ + UroporphyrinogenIII  (cytosol)

18. S-Adenosyl-L-methionine:uroporphyrin-III C-methyltransferase, EC 2.1.1.107
   2 S-Adenosyl-L-methionine + UroporphyrinogenIII => 2 S-Adenosyl-homocysteine + H+ + Precorrin 2  (cytosol)

19. precorrin-3B C17-methyltransferase, EC 2.1.1.131
   S-Adenosyl-homocysteine + Cobalt-precorrin 4 => S-Adenosyl-L-methionine + Cobalt-precorrin 3  (cytosol)

20. cobalt-precorrin-4 methyltransferase, EC 2.1.1.133
   S-Adenosyl-homocysteine + H+ + Cobalt-precorrin 5 => S-Adenosyl-L-methionine + Cobalt-precorrin 4  (cytosol)

21. S-Adenosyl-L-methionine:uroporphyrin-III C-methyltransferase, EC 1.3.1.76
   NAD + Precorrin 2 => NADH + 2 H+ + Sirohydrochlorin  (cytosol)

22. Nicotinate-nucleotide:dimethylbenzimidazole phospho-D-ribosyltransferase, EC 2.4.2.21
   Nicotinate ribonucleotide + Dimethylbenzimidazole => H+ + Niacin + alpha-Ribazole 5'-phosphate  (cytosol)

23. alpha-ribazole 5-phosphate phosphatase, EC 3.1.3.73
   H2O + alpha-Ribazole 5'-phosphate => Phosphate + alpha-Ribazole  (cytosol)

Subsystem: Porphyrin and chlorophyll metabolism